lysine synthesis in Arabidopsis thaliana
Subsystem of Arnold2014_fum2_Cold_Loopless_100220 (HAHerrmann/FluxSamplingCol0Fum2), a genome-scale metabolic model of Arabidopsis thaliana. It holds 7 reactions and 11 genes.

1. Asp-SeA dehydrogenase, EC 1.2.1.11
   NADPH + Aspartyl-4-phosphate + H+, proton -> Aspartate 4-semialdehyde + Orthophosphate + NADP+  (chloroplast)
   Genes: 2*(AT1G14810)

2. DHD synthase, EC 4.2.1.52
   Pyruvate + Aspartate 4-semialdehyde -> 2 H2O, water + 2,3-Dihydrodipicolinate + H+, proton  (chloroplast)
   Genes: DHDPS2 or DHDPS1 Closed in the default model.

3. DHD reductase, EC 1.3.1.26, 1.17.1.8
   H+, proton + 2,3-Dihydrodipicolinate + NADH -> 2,3,4,5-Tetrahydrodipicolinate + NAD+  (chloroplast)
   Genes: CRR1 or AT3G59890 or AT2G44040 Closed in the default model.

4. DAP aminotransferase, EC 2.6.1.83
   H2O, water + H+, proton + 2,3,4,5-Tetrahydrodipicolinate + Glutamate -> Diaminopimelate + alpha-Ketoglutarate, 2-Oxoglutarate  (chloroplast)
   Genes: 2*(AGD2) Closed in the default model.

5. DAP epimerase, EC 5.1.1.7
   Diaminopimelate -> meso-Diaminopimelate  (chloroplast)
   Genes: AT3G53580 Closed in the default model.

6. DAP decarboxylase, EC 4.1.1.20
   H+, proton + meso-Diaminopimelate -> Lysine + CO2, carbon dioxide  (chloroplast)
   Genes: AT3G14390 or AT5G11880 Closed in the default model.

7. DHD reductase, EC 1.3.1.26, 1.17.1.8
   NADPH + H+, proton + 2,3-Dihydrodipicolinate -> 2,3,4,5-Tetrahydrodipicolinate + NADP+  (chloroplast)
   Genes: CRR1 or AT3G59890 or AT2G44040 Closed in the default model.

Genes: 2*, AT1G14810, DHDPS2, DHDPS1, CRR1, AT3G59890, AT2G44040, AGD2, AT3G53580, AT3G14390, AT5G11880